Pathway: Biosynthesis of various plant secondary metabolites - Brucella pinnipedialis 6/566
KEGG pathway bpv00999
Organism: Brucella pinnipedialis 6/566 (Prokaryotes > Bacteria > Alphaproteobacteria > Brucella)
Genes are placed on KEGG's reference pathway by orthology. The organism may not use every step.
Class: Metabolism > Biosynthesis of other secondary metabolites

[Reactions]
- L-Methionine => S-Adenosyl-L-methionine. Orthophosphate + Diphosphate + S-Adenosyl-L-methionine <=> ATP + L-Methionine + H2O (R00177, EC 2.5.1.6). Catalysed by S-adenosylmethionine synthetase: metK (DK65_1384).
- 3-Dehydroshikimate => 3,5-Dehydroshikimate. 3-Dehydroshikimate + NADP+ <=> 3,5-Dehydroshikimate + NADPH + H+ (R12885, EC 1.1.1.25). Catalysed by shikimate dehydrogenase: aroE (DK65_1466).
